Porphyrin and chlorophyll metabolism in an organism or community that the file does not name
Subsystem of LS483372 (sDiegoMart/coralme), a genome-scale metabolic model of an organism or community that the file does not name. It holds 6 reactions and 6 genes.
The model file names no subsystems; reactions are grouped by the subsystem or pathway that their identifiers have in BiGG, VMH, KEGG or MetaCyc, so a group may be only a fragment of its pathway.

1. Precorrin-6A reductase (PC6AR), EC 1.3.1.54, 1.3.1.106
   H+ + NADPH + Precorrin 6A => NADP+ + Precorrin 6B  (cytosol)
   Genes: G_PA14_26460

2. Precorrin-6Y C5,15-methyltransferase (decarboxylating) (PC6YM), EC 2.1.1.132
   2 S-Adenosyl-L-methionine + Precorrin 6B => 2 H+ + CO2 + 2 S-Adenosyl-L-homocysteine + Precorrin 8  (cytosol)
   Genes: G_PA14_26480

3. Precorrin-3B C17-methyltransferase (PC17M), EC 2.1.1.131, 3.7.1.12
   S-Adenosyl-L-methionine + Precorrin 3B => 3 H+ + S-Adenosyl-L-homocysteine + Precorrin 4  (cytosol)
   Genes: G_PA14_26530

4. Precorrin-4 C11-methyltransferase (PC11M), EC 2.1.1.133, 2.1.1.271
   S-Adenosyl-L-methionine + Precorrin 4 => H+ + S-Adenosyl-L-homocysteine + Precorrin 5  (cytosol)
   Genes: G_PA14_25920

5. Precorrin-2 C20-methyltransferase (PC20M), EC 2.1.1.130, 2.1.1.151
   S-Adenosyl-L-methionine + Dihydrosirohydrochlorin => H+ + S-Adenosyl-L-homocysteine + Precorrin 3 A  (cytosol)
   Genes: G_PA14_26510

6. Cob(I)yrinic acid a,c-diamide adenosyltransferase (CYRDAAT), EC 2.5.1.17
   ATP + H+ + Cob(I)yrinate a,c diamide => Inorganic triphosphate + Adenosyl cobyrinate diamide  (cytosol)
   Genes: G_PA14_47790